# DNA replication - Corynebacterium diphtheriae 31A
KEGG pathway cdz03030
Organism: Corynebacterium diphtheriae 31A (Prokaryotes > Bacteria > Actinomycetota > Corynebacterium)
Derived from the reference map by orthology, which does not show that the pathway is active here.
Class: Genetic Information Processing > Replication and repair

[Genes]
  CD31A_0258: DNA polymerase III subunit epsilon [K02342; EC 2.7.7.7]
  CD31A_1085: DNA polymerase III subunit epsilon [K02342; EC 2.7.7.7]
  CD31A_1588: putative DNA polymerase III epsilon subunit [K02342; EC 2.7.7.7]
  dnaE (CD31A_1596): DNA polymerase III subunit alpha [K02337; EC 2.7.7.7]
  dnaX (CD31A_0252): DNA polymerase III subunits gamma and tau [K02343; EC 2.7.7.7]
  CD31A_0336: DNA polymerase III delta prime subunit [K02341; EC 2.7.7.7]
  CD31A_1772: DNA polymerase III, delta subunit [K02340; EC 2.7.7.7]
  dnaN (CD31A_0002): DNA polymerase III subunit beta [K02338; EC 2.7.7.7]
  dnaB (CD31A_2311): replicative DNA helicase [K02314; EC 5.6.2.3]
  dnaG (CD31A_1706): DNA primase [K02316; EC 2.7.7.101]
  CD31A_1807: putative single-strand binding protein [K03111]
  ssb1 (CD31A_2313): single-stranded DNA-binding protein [K03111]
  CD31A_1685: 2,3-bisphosphoglycerate-dependent phosphoglycerate mutase [K22316; EC 3.1.26.4, 3.1.3.73]
  rnhB (CD31A_1532): ribonuclease HII [K03470; EC 3.1.26.4]
  polA (CD31A_1156): DNA polymerase I [K02335; EC 2.7.7.7]
  lig (CD31A_1086): DNA ligase [K01972; EC 6.5.1.2]
